Fructose and mannose metabolism in Enterococcus faecium UAA210
Subsystem of AGORA2 Enterococcus faecium UAA210, a genome-scale metabolic model of Enterococcus faecium UAA210, version 2.01. It holds 15 reactions and 15 genes.

- D-Fructose 1-phosphate ⇌ Dihydroxyacetone phosphate + D-Glyceraldehyde in the cytosol. D-Fructose 1-Phosphate D-Glyceraldehyde-3-Phosphate-Lyase (EC 4.1.2.13), encoded by UE9_RS07035 or UE9_RS08825. Rhea 30854; KEGG R02568; MetaNetX MNXR99460.
- L-Rhamnulose 1-phosphate ⇌ Dihydroxyacetone phosphate + (S)-lactaldehyde in the cytosol. Rhamnulose-1-phosphate aldolase (EC 4.1.2.19), encoded by UE9_RS04530. MetaNetX MNXR84117.
- ATP + D-Mannose → ADP + proton + D-Mannose 6-phosphate in the cytosol. Hexokinase (D-Mannose:ATP) (EC 2.7.1.1, 2.7.1.7), no gene assigned. Rhea 11031; KEGG R01326; MetaNetX MNXR95795.
- D-Mannose 6-phosphate ⇌ D-Fructose 6-phosphate in the cytosol. Mannose-6-Phosphate Isomerase (EC 5.3.1.8), encoded by UE9_RS07725. KEGG R01819; MetaNetX MNXR101382.
- D-Fructose 6-phosphate + hydrogenphosphate → Acetyl phosphate + D-Erythrose 4-phosphate + Water in the cytosol. D-Fructose-6-phosphate D-erythrose-4-phosphate-lyase (EC 4.1.2.22), encoded by UE9_RS12530. MetaNetX MNXR84793.
- D-Mannitol 1-phosphate + Nicotinamide adenine dinucleotide ⇌ D-Fructose 6-phosphate + proton + Nicotinamide adenine dinucleotide - reduced in the cytosol. mannitol-1-phosphate 5-dehydrogenase (EC 1.1.1.17), encoded by UE9_RS07765. MetaNetX MNXR83262.
- Nicotinamide adenine dinucleotide + D-Sorbitol 6-phosphate ⇌ D-Fructose 6-phosphate + proton + Nicotinamide adenine dinucleotide - reduced in the cytosol. sorbitol-6-phosphate dehydrogenase (EC 1.1.1.140), encoded by UE9_RS15855. MetaNetX MNXR84172.
- D-Mannose 1-phosphate ⇌ D-Mannose 6-phosphate in the cytosol. Phosphomannomutase (EC 5.4.2.8), encoded by UE9_RS13370 or UE9_RS15170. Rhea 11143; KEGG R01818; MetaNetX MNXR101729.
- GDP + proton + D-Mannose 1-phosphate → GDP-alpha-D-mannose(2-) + hydrogenphosphate in the cytosol. Mannose-1-Phosphate Guanylyltransferase (GDP) (EC 2.7.7.22), encoded by UE9_RS13435. Rhea 12908; KEGG R00883; MetaNetX MNXR101376.
- GDP-alpha-D-mannose(2-) + Water + 2 Nicotinamide adenine dinucleotide ⇌ GDP-D-mannuronate + 3 proton + 2 Nicotinamide adenine dinucleotide - reduced in the cytosol. GDP-D-mannose:NAD+ 6-oxidoreductase (EC 1.1.1.132), encoded by UE9_RS13425. MetaNetX MNXR6837.
- Water + mannotriose (beta-1,4) ⇌ D-Galactose + Melibiose in the cytosol. Alpha-galactosidase (EC 3.2.1.22), encoded by UE9_RS15400. MetaNetX MNXR79744.
- L-Rhamnose ⇌ L-Rhamnulose in the cytosol. L-rhamnose isomerase (EC 5.3.1.14), encoded by UE9_RS04525. MetaNetX MNXR4630.
- ATP + L-Rhamnulose → ADP + proton + L-Rhamnulose 1-phosphate in the cytosol. rhamnulokinase (EC 2.7.1.5), encoded by UE9_RS04520. MetaNetX MNXR4631.
- D-glucose ⇌ D-Fructose in the cytosol. xylose isomerase (EC 5.3.1.5), encoded by UE9_RS06145. MetaNetX MNXR93649.
- ATP + D-Fructose → ADP + D-Fructose 6-phosphate + proton in the cytosol. Hexokinase (D-Fructose:ATP) (EC 2.7.1.1, 2.7.1.4), no gene assigned. KEGG R00867; MetaNetX MNXR100614.